One subsystem of 1697781.0 (lanl/friendlyNets), a genome-scale metabolic model of Clostridia bacterium UC5.1-2E3: 11 reactions and 7 genes.
The model file names no subsystems; reactions are grouped by the subsystem or pathway that their identifiers have in BiGG, VMH, KEGG or MetaCyc, so a group may be only a fragment of its pathway.

1. L-Tyrosine:2-oxoglutarate aminotransferase, EC 2.6.1.1, 2.6.1.5, 2.6.1.57
   2-Oxoglutarate + L-Tyrosine ⇌ L-Glutamate + p-hydroxyphenylpyruvate  (cytosol)
   Genes: MCX7921878.1 or MCX7921878.1 or MCX7924028.1 or MCX7924054.1 or MCX7921985.1 or MCX7922180.1 or MCX7922324.1 or MCX7921878.1 or MCX7923686.1

2. all-trans-octaprenyl-diphosphate:4-hydroxybenzoate 3-octaprenyltransferase, EC 2.5.1.-, 2.5.1.39
   4-Hydroxybenzoate + Farnesylfarnesylgeraniol → 3-Octaprenyl-4-hydroxybenzoate + PPi + H+  (cytosol)

3. Chorismate hydroxymutase, EC 5.4.4.2, 5.4.99.6
   Chorismate → Isochorismate  (cytosol)

4. 2-succinyl-5-enolpyruvyl-6-hydroxy-3-cyclohexene-1-carboxylate synthase, EC 2.2.1.9
   Isochorismate + 2-Oxoglutarate + H+ → CO2 + 2-Succinyl-5-enolpyruvyl-6-hydroxy-3-cyclohexene-1-carboxylate  (cytosol)

5. 2-succinyl-6-hydroxy-2,4-cyclohexadiene-1-carboxylate synthase, EC 4.2.99.20
   2-Succinyl-5-enolpyruvyl-6-hydroxy-3-cyclohexene-1-carboxylate → SHCHC + Pyruvate  (cytosol)

6. (1R,6R)-6-hydroxy-2-succinylcyclohexa-2,4-diene-1-carboxylate hydrolyase (2-succinylbenzoate-forming), EC 4.2.1.113
   SHCHC → H2O + Succinylbenzoate  (cytosol)

7. O-Succinylbenzoate:CoA ligase (AMP-forming), EC 6.2.1.26
   Succinylbenzoate + ATP + CoA → PPi + AMP + H+ + Succinylbenzoyl-CoA  (cytosol)

8. rxn03396, EC 1.14.13.-
   2-Octaprenyl-6-methoxyphenol + NADPH + O2 → H2O + NADP + H+ + 2-Octaprenyl-6-methoxy-1,4-benzoquinone  (cytosol)

9. rxn03397_c0, EC 2.1.1.201
   2-Octaprenyl-6-methoxy-1,4-benzoquinone + S-Adenosyl-L-methionine → 2-Octaprenyl-3-methyl-6-methoxy-1,4-benzoquinone + S-Adenosyl-homocysteine + H+  (cytosol)

10. 2-Octaprenyl-3-methyl-6-methoxy-1,4-benzoquinone ,NADPH2:oxygen oxidoreductase, EC 1.14.13.-
   NADPH + O2 + H+ + 2-Octaprenyl-3-methyl-6-methoxy-1,4-benzoquinone → H2O + NADP + 2-Octaprenyl-3-methyl-5-hydroxy-6-methoxy-1,4-benzoquinone  (cytosol)

11. 3-demethylubiquinone-9 3-o-methyltransferase, EC 2.1.1.64
   2-Octaprenyl-3-methyl-5-hydroxy-6-methoxy-1,4-benzoquinone + S-Adenosyl-L-methionine → S-Adenosyl-homocysteine + H+ + Ubiquinone-8  (cytosol)

Genes: MCX7921878.1, MCX7924028.1, MCX7924054.1, MCX7921985.1, MCX7922180.1, MCX7922324.1, MCX7923686.1

Subsystem: Ubiquinone and other terpenoid-quinone biosynthesis